SRR22360817_bin.27 (ParkinsonLab/Chicken_microbiome): glycolysis I (from glucose 6-phosphate)
Organism: an organism or community that the file does not name
31 reactions and 7 genes.

- 2-Phospho-D-glycerate ⇌ H2O + Phosphoenolpyruvate in the cytosol. 2-phospho-D-glycerate hydro-lyase (phosphoenolpyruvate-forming) (EC 4.2.1.11), encoded by k141_88960_19025_17817.
- H+ + ADP + Phosphoenolpyruvate → ATP + Pyruvate in the cytosol. ATP:pyruvate 2-O-phosphotransferase (EC 2.7.1.40), encoded by k141_38266_4533_2800.
- H+ + Phosphoenolpyruvate + GDP → Pyruvate + GTP in the cytosol. GTP:pyruvate 2-O-phosphotransferase (EC 2.7.1.40), encoded by k141_38266_4533_2800.
- H+ + Phosphoenolpyruvate + CDP → Pyruvate + CTP in the cytosol. CTP:pyruvate 2-O-phosphotransferase (EC 2.7.1.40), encoded by k141_38266_4533_2800.
- CTP + D-fructose-6-phosphate → H+ + CDP + D-fructose-1,6-bisphosphate in the cytosol. CTP:D-fructose-6-phosphate 1-phosphotransferase (EC 2.7.1.11), encoded by k141_197654_764_3 or k141_33948_1572_2642.
- D-fructose-1,6-bisphosphate ⇌ Glyceraldehyde3-phosphate + Glycerone-phosphate in the cytosol. D-fructose-1,6-bisphosphate D-glyceraldehyde-3-phosphate-lyase (glycerone-phosphate-forming) (EC 4.1.2.13, 4.1.2.7), encoded by k141_135177_2977_2120.
- Sedoheptulose 1,7-bisphosphate ⇌ Glycerone-phosphate + D-Erythrose4-phosphate in the cytosol. Sedoheptulose 1,7-bisphosphate D-glyceraldehyde-3-phosphate-lyase (EC 4.1.2.13, 4.1.2.7), encoded by k141_135177_2977_2120.
- D-fructose-1-phosphate ⇌ D-Glyceraldehyde + Glycerone-phosphate in the cytosol. D-Fructose 1-phosphate D-glyceraldehyde-3-phosphate-lyase (EC 4.1.2.13, 4.1.2.7), encoded by k141_135177_2977_2120.
- 1,6-di-O-phosphonato-beta-D-fructofuranose ⇌ Glyceraldehyde3-phosphate + Glycerone-phosphate in the cytosol. beta-D-fructose-1,6-bisphosphate D-glyceraldehyde-3-phosphate-lyase (glycerone-phosphate-forming) (EC 4.1.2.13, 4.1.2.7), encoded by k141_135177_2977_2120.
- CTP + Sedoheptulose7-phosphate → H+ + CDP + Sedoheptulose 1,7-bisphosphate in the cytosol. CTP:Sedoheptulose 7-phosphate 1-phosphotransferase (EC 2.7.1.11), encoded by k141_197654_764_3 or k141_33948_1572_2642.
- CTP + D-Tagatose 6-phosphate → H+ + CDP + D-Tagatose 1,6-biphosphate in the cytosol. CTP:D-Tagatose 6-phosphate 1-phosphotransferase (EC 2.7.1.11), encoded by k141_197654_764_3 or k141_33948_1572_2642.
- CTP + 6-O-phosphonato-beta-D-fructofuranose → H+ + CDP + 1,6-di-O-phosphonato-beta-D-fructofuranose in the cytosol. CTP:D-fructose-6-phosphate 1-phosphotransferase (EC 2.7.1.11), encoded by k141_197654_764_3 or k141_33948_1572_2642.
- H+ + UDP + Phosphoenolpyruvate → Pyruvate + UTP in the cytosol. UTP:pyruvate 2-O-phosphotransferase (EC 2.7.1.40), encoded by k141_38266_4533_2800.
- UTP + D-fructose-6-phosphate → H+ + UDP + D-fructose-1,6-bisphosphate in the cytosol. UTP:D-fructose-6-phosphate 1-phosphotransferase (EC 2.7.1.11), encoded by k141_197654_764_3 or k141_33948_1572_2642.
- UTP + Sedoheptulose7-phosphate → H+ + UDP + Sedoheptulose 1,7-bisphosphate in the cytosol. UTP:Sedoheptulose 7-phosphate 1-phosphotransferase (EC 2.7.1.11), encoded by k141_197654_764_3 or k141_33948_1572_2642.
- UTP + D-Tagatose 6-phosphate → H+ + UDP + D-Tagatose 1,6-biphosphate in the cytosol. UTP:D-Tagatose 6-phosphate 1-phosphotransferase (EC 2.7.1.11), encoded by k141_197654_764_3 or k141_33948_1572_2642.
- UTP + 6-O-phosphonato-beta-D-fructofuranose → H+ + UDP + 1,6-di-O-phosphonato-beta-D-fructofuranose in the cytosol. UTP:D-fructose-6-phosphate 1-phosphotransferase (EC 2.7.1.11), encoded by k141_197654_764_3 or k141_33948_1572_2642.
- H+ + Phosphoenolpyruvate + IDP → Pyruvate + ITP in the cytosol. ITP:pyruvate 2-O-phosphotransferase (EC 2.7.1.40), encoded by k141_38266_4533_2800.
- ITP + D-fructose-6-phosphate → H+ + IDP + D-fructose-1,6-bisphosphate in the cytosol. ITP:D-fructose-6-phosphate 1-phosphotransferase (EC 2.7.1.11), encoded by k141_197654_764_3 or k141_33948_1572_2642.
- ITP + Sedoheptulose7-phosphate → H+ + IDP + Sedoheptulose 1,7-bisphosphate in the cytosol. ITP:Sedoheptulose 7-phosphate 1-phosphotransferase (EC 2.7.1.11), encoded by k141_197654_764_3 or k141_33948_1572_2642.
- ITP + D-Tagatose 6-phosphate → H+ + IDP + D-Tagatose 1,6-biphosphate in the cytosol. ITP:D-Tagatose 6-phosphate 1-phosphotransferase (EC 2.7.1.11), encoded by k141_197654_764_3 or k141_33948_1572_2642.
- ITP + 6-O-phosphonato-beta-D-fructofuranose → H+ + IDP + 1,6-di-O-phosphonato-beta-D-fructofuranose in the cytosol. ITP:D-fructose-6-phosphate 1-phosphotransferase (EC 2.7.1.11), encoded by k141_197654_764_3 or k141_33948_1572_2642.
- H+ + Phosphoenolpyruvate + dADP → Pyruvate + dATP in the cytosol. dATP:pyruvate 2-O-phosphotransferase (EC 2.7.1.40), encoded by k141_38266_4533_2800.
- H+ + Phosphoenolpyruvate + dGDP → Pyruvate + dGTP in the cytosol. dGTP:pyruvate 2-O-phosphotransferase (EC 2.7.1.40), encoded by k141_38266_4533_2800.
- H+ + Phosphoenolpyruvate + NDP → Pyruvate + NTP in the cytosol. NTP:pyruvate O2-phosphotransferase (EC 2.7.1.40), encoded by k141_38266_4533_2800.
- ATP + D-fructose-6-phosphate → H+ + ADP + D-fructose-1,6-bisphosphate in the cytosol. ATP:D-fructose-6-phosphate 1-phosphotransferase (EC 2.7.1.11), encoded by k141_197654_764_3 or k141_33948_1572_2642.
- ATP + 3-Phosphoglycerate ⇌ ADP + 1,3-Bisphospho-D-glycerate in the cytosol. ATP:3-phospho-D-glycerate 1-phosphotransferase (EC 2.7.2.3), encoded by k141_184925_4897_5934.
- ATP + Sedoheptulose7-phosphate → H+ + ADP + Sedoheptulose 1,7-bisphosphate in the cytosol. ATP:Sedoheptulose 7-phosphate 1-phosphotransferase (EC 2.7.1.11), encoded by k141_197654_764_3 or k141_33948_1572_2642.
- ATP + D-Tagatose 6-phosphate → H+ + ADP + D-Tagatose 1,6-biphosphate in the cytosol. ATP:D-tagatose-6-phosphate 1-phosphotransferase (EC 2.7.1.11), encoded by k141_105888_2513_3319 or k141_197654_764_3 or k141_33948_1572_2642.
- 3-Phospho-D-erythronate ⇌ H2O + Phosphoenol-4-deoxy-3-tetrulosonate in the cytosol. 3-Phospho-D-erythronate hydro-lyase (EC 4.2.1.11), encoded by k141_88960_19025_17817.
- ATP + 6-O-phosphonato-beta-D-fructofuranose → H+ + ADP + 1,6-di-O-phosphonato-beta-D-fructofuranose in the cytosol. ATP:D-fructose-6-phosphate 1-phosphotransferase (EC 2.7.1.11), encoded by k141_197654_764_3 or k141_33948_1572_2642.